One subsystem of ReBMGly (HelgeMonsson/MasterThesis), a genome-scale metabolic model of Escherichia coli str. K-12 substr. MG1655: 52 reactions and 103 genes.
The model file names no subsystems; reactions are grouped by the subsystem or pathway that their identifiers have in BiGG, VMH, KEGG or MetaCyc, so a group may be only a fragment of its pathway.

1. ATP synthase (four protons for one ATP) (periplasm), EC 3.6.3.14
   ADP [cytosol] + 4 H+ [periplasm] + Phosphate [cytosol] <-> ATP [cytosol] + H2O [cytosol] + 3 H+ [cytosol]
   Genes: (atpI [b3739] and atpC [b3731] and atpG [b3733] and atpH [b3735] and atpA [b3734] and atpD [b3732] and atpB [b3738] and atpF [b3736] and atpE [b3737]) or (atpC [b3731] and atpG [b3733] and atpH [b3735] and atpA [b3734] and atpD [b3732] and atpB [b3738] and atpF [b3736] and atpE [b3737])

2. Gamma-butyrobetainyl-CoA: carnitine CoA transferase, EC 2.8.3.21
   Gamma-butyrobetainyl-CoA + L-Carnitine <-> L-Carnitinyl-CoA + Gamma-butyrobetaine  (cytosol)
   Genes: caiB [b0038]

3. Carnitine-CoA racemase, EC 5.1.1
   L-Carnitinyl-CoA <-> D-carnitinyl-CoA  (cytosol)
   Genes: caiD [b0036]

4. Crotonobetainyl-CoA: carnitine CoA transferase, EC 2.8.3.21
   L-Carnitine + Crotonobetainyl-CoA <-> L-Carnitinyl-CoA + Crotonobetaine  (cytosol)
   Genes: caiB [b0038]

5. Carnityl-CoA dehydratse, EC 4.2.1.149
   L-Carnitinyl-CoA <-> Crotonobetainyl-CoA + H2O  (cytosol)
   Genes: caiD [b0036]

6. Crotonobetaine-CoA Ligase
   ATP + CoA + Crotonobetaine -> ADP + Crotonobetainyl-CoA + Phosphate  (cytosol)
   Genes: caiC [b0037]

7. Carnitine-CoA Ligase
   ATP + CoA + L-Carnitine -> ADP + L-Carnitinyl-CoA + Phosphate  (cytosol)
   Genes: caiC [b0037]

8. D-Carnitine-CoA Ligase
   ATP + CoA + D-Carnitine -> ADP + D-carnitinyl-CoA + Phosphate  (cytosol)
   Genes: caiC [b0037]

9. Cytochrome oxidase bd (ubiquinol-8: 2 protons) (periplasm)
   2 H+ [cytosol] + 0.5 O2 [cytosol] + Ubiquinol-8 [cytosol] -> H2O [cytosol] + 2 H+ [periplasm] + Ubiquinone-8 [cytosol]
   Genes: (appC [b0978] and appB [b0979]) or (cydB [b0734] and cydA [b0733] and cydX [b4515])

10. Cytochrome oxidase bo3 (ubiquinol-8: 4 protons) (periplasm)
   4 H+ [cytosol] + 0.5 O2 [cytosol] + Ubiquinol-8 [cytosol] -> H2O [cytosol] + 4 H+ [periplasm] + Ubiquinone-8 [cytosol]
   Genes: cyoA [b0432] and cyoB [b0431] and cyoD [b0429] and cyoC [b0430]

11. Formate dehydrogenase (quinone-8) (periplasm)
   Formate [periplasm] + 2 H+ [cytosol] + Ubiquinone-8 [cytosol] -> CO2 [periplasm] + H+ [periplasm] + Ubiquinol-8 [cytosol]
   Genes: (fdoH [b3893] and fdoG [b3894] and fdoI [b3892]) or (fdnG [b1474] and fdnI [b1476] and fdnH [b1475])

12. Glycerol-3-phosphate dehydrogenase (ubiquinone-8)
   Glycerol 3-phosphate + Ubiquinone-8 -> Dihydroxyacetone phosphate + Ubiquinol-8  (cytosol)
   Genes: (glpC [b2243] and glpB [b2242] and glpA [b2241]) or glpD [b3426]

13. Glucose dehydrogenase (ubiquinone-8 as acceptor) (periplasm)
   D-Glucose [periplasm] + H2O [periplasm] + Ubiquinone-8 [cytosol] -> D-Gluconate [periplasm] + H+ [periplasm] + Ubiquinol-8 [cytosol]
   Genes: gcd [b0124] or yliI [b0837]

14. Hydrogenase (ubiquinone-8: 2 protons) (periplasm)
   Hydrogen [cytosol] + 2 H+ [cytosol] + Ubiquinone-8 [cytosol] -> 2 H+ [periplasm] + Ubiquinol-8 [cytosol]
   Genes: (hyaB [b0973] and hyaC [b0974] and hyaA [b0972]) or (hybC [b2994] and hybO [b2997] and hybA [b2996] and hybB [b2995]) or (hycD [b2722] and hycC [b2723] and hycB [b2724] and hycF [b2720] and hycE [b2721] and hycG [b2719])

15. D-lactate dehydrogenase
   D-Lactate + Ubiquinone-8 -> Pyruvate + Ubiquinol-8  (cytosol)
   Genes: dld [b2133]

16. Pyruvate oxidase
   H2O + Pyruvate + Ubiquinone-8 -> Acetate + CO2 + Ubiquinol-8  (cytosol)
   Genes: poxB [b0871]

17. L-Lactate dehydrogenase (ubiquinone), EC 1.1.2.3
   L-Lactate + Ubiquinone-8 -> Pyruvate + Ubiquinol-8  (cytosol)
   Genes: (ykgG [b0308] and ykgE [b0306] and ykgF [b0307]) or lldD [b3605]

18. NADH dehydrogenase (ubiquinone-8 & 3 protons) (periplasm), EC 1.6.5.3
   4 H+ [cytosol] + NADH [cytosol] + Ubiquinone-8 [cytosol] -> 3 H+ [periplasm] + NAD+ [cytosol] + Ubiquinol-8 [cytosol]
   Genes: nuoK [b2279] and nuoM [b2277] and nuoF [b2284] and nuoH [b2282] and nuoL [b2278] and nuoA [b2288] and nuoN [b2276] and nuoB [b2287] and nuoG [b2283] and nuoI [b2281] and nuoC [b2286] and nuoJ [b2280] and nuoE [b2285]

19. NADH dehydrogenase (ubiquinone-8 )
   H+ + NADH + Ubiquinone-8 -> NAD+ + Ubiquinol-8  (cytosol)
   Genes: ndh [b1109] or kefF [b0046] or yieF [b3713] or wrbA [b1004]

20. NADPH Quinone Reductase (Ubiquinone-8)
   H+ + NADPH + Ubiquinone-8 -> NADP+ + Ubiquinol-8  (cytosol)
   Genes: mdaB [b3028]

21. NAD transhydrogenase, EC 1.6.1.1, 1.6.1.2, 1.6.1.3
   NAD+ + NADPH -> NADH + NADP+  (cytosol)
   Genes: sthA [b3962]

22. Nitrate reductase (Ubiquinol-8) (periplasm)
   2 H+ [cytosol] + Nitrate [cytosol] + Ubiquinol-8 [cytosol] -> H2O [cytosol] + 2 H+ [periplasm] + Nitrite [cytosol] + Ubiquinone-8 [cytosol]
   Genes: (narY [b1467] and narZ [b1468] and narW [b1466] and narV [b1465]) or (narG [b1224] and narI [b1227] and narJ [b1226] and narH [b1225])

23. Nitrite Reductase (NADH), EC 1.7.1.15, 1.7.1.4
   5 H+ + 3 NADH + Nitrite -> 2 H2O + 3 NAD+ + Ammonium  (cytosol)
   Genes: nirD [b3366] and nirB [b3365]

24. Polyphosphate kinase
   ATP + Phosphate -> ADP + Diphosphate  (cytosol)
   Genes: ppk [b2501]

25. Polyphosphate kinase
   ATP + Diphosphate -> ADP + Inorganic triphosphate  (cytosol)
   Genes: ppk [b2501]

26. Quinol monooxygenase (Ubiquinol-8)
   2 O2 + Ubiquinol-8 -> 2 H+ + 2 Superoxide anion + Ubiquinone-8  (cytosol)
   Genes: ygiN [b3029]

27. Succinate dehydrogenase (irreversible)
   Ubiquinone-8 + Succinate -> Fumarate + Ubiquinol-8  (cytosol)
   Genes: sdhC [b0721] and sdhD [b0722] and sdhA [b0723] and sdhB [b0724]

28. NAD(P) transhydrogenase (periplasm), EC 1.6.1.1
   2 H+ [periplasm] + NADH [cytosol] + NADP+ [cytosol] -> 2 H+ [cytosol] + NAD+ [cytosol] + NADPH [cytosol]
   Genes: pntB [b1602] and pntA [b1603]

29. Thioredoxin reductase (NADPH), EC 1.6.4.5, 1.8.1.9
   H+ + NADPH + Oxidized thioredoxin -> NADP+ + Reduced thioredoxin  (cytosol)
   Genes: (trxB [b0888] and trxA [b3781]) or (trxC [b2582] and trxB [b0888])

30. Cytochrome oxidase bd (menaquinol-8: 2 protons) (periplasm)
   2 H+ [cytosol] + Menaquinol 8 [cytosol] + 0.5 O2 [cytosol] -> H2O [cytosol] + 2 H+ [periplasm] + Menaquinone 8 [cytosol]
   Genes: appC [b0978] and appB [b0979]

31. Formate Dehydrogenase (menaquinone-8) (periplasm)
   Formate [periplasm] + 2 H+ [cytosol] + Menaquinone 8 [cytosol] -> CO2 [periplasm] + H+ [periplasm] + Menaquinol 8 [cytosol]
   Genes: (fdnG [b1474] and fdnI [b1476] and fdnH [b1475]) or (fdoH [b3893] and fdoG [b3894] and fdoI [b3892])

32. Dimethyl sulfoxide reductase (Menaquinol 8)
   Dimethyl sulfoxide + Menaquinol 8 -> Dimethyl sulfide + H2O + Menaquinone 8  (cytosol)
   Genes: (ynfG [b1589] and ynfH [b1590] and ynfF [b1588] and ynfE [b1587]) or (dmsB [b0895] and dmsC [b0896] and dmsA [b0894])

33. Glycerol-3-phosphate dehydrogenase (menaquinone-8)
   Glycerol 3-phosphate + Menaquinone 8 -> Dihydroxyacetone phosphate + Menaquinol 8  (cytosol)
   Genes: glpC [b2243] and glpB [b2242] and glpA [b2241]

34. Dimethyl sulfoxide reductase (Menaquinol 8) (periplasm)
   Dimethyl sulfoxide [periplasm] + Menaquinol 8 [cytosol] -> Dimethyl sulfide [periplasm] + H2O [periplasm] + Menaquinone 8 [cytosol]
   Genes: torZ [b1872] and torY [b1873]

35. Hydrogenase (menaquinone8: 2 protons) (periplasm)
   Hydrogen [cytosol] + 2 H+ [cytosol] + Menaquinone 8 [cytosol] -> 2 H+ [periplasm] + Menaquinol 8 [cytosol]
   Genes: (hyaB [b0973] and hyaC [b0974] and hyaA [b0972]) or (hybC [b2994] and hybO [b2997] and hybA [b2996] and hybB [b2995])

36. Nitrate reductase (Menaquinol-8) (periplasm)
   2 H+ [cytosol] + Menaquinol 8 [cytosol] + Nitrate [cytosol] -> H2O [cytosol] + 2 H+ [periplasm] + Menaquinone 8 [cytosol] + Nitrite [cytosol]
   Genes: (narY [b1467] and narZ [b1468] and narW [b1466] and narV [b1465]) or (narG [b1224] and narI [b1227] and narJ [b1226] and narH [b1225])

37. L-Lactate dehydrogenase (menaquinone), EC 1.1.2.3
   L-Lactate + Menaquinone 8 -> Menaquinol 8 + Pyruvate  (cytosol)
   Genes: (ykgE [b0306] and ykgG [b0308] and ykgF [b0307]) or lldD [b3605]

38. Quinol monooxygenase (menaquinol 8)
   Menaquinol 8 + 2 O2 -> 2 H+ + Menaquinone 8 + 2 Superoxide anion  (cytosol)
   Genes: ygiN [b3029]

39. NADH dehydrogenase (menaquinone-8 & 0 protons)
   H+ + Menaquinone 8 + NADH -> Menaquinol 8 + NAD+  (cytosol)
   Genes: ndh [b1109] or yieF [b3713] or kefF [b0046] or wrbA [b1004]

40. Trimethylamine N-oxide reductase (menaquinol 8)
   H+ + Menaquinol 8 + Trimethylamine N-oxide -> H2O + Menaquinone 8 + Trimethylamine  (cytosol)
   Genes: (dmsB [b0895] and dmsC [b0896] and dmsA [b0894]) or (ynfG [b1589] and ynfH [b1590] and ynfF [b1588] and ynfE [b1587])

41. NADH dehydrogenase (menaquinone-8 & 3 protons) (periplasm), EC 1.6.5.3
   4 H+ [cytosol] + Menaquinone 8 [cytosol] + NADH [cytosol] -> 3 H+ [periplasm] + Menaquinol 8 [cytosol] + NAD+ [cytosol]
   Genes: nuoK [b2279] and nuoM [b2277] and nuoF [b2284] and nuoH [b2282] and nuoL [b2278] and nuoA [b2288] and nuoN [b2276] and nuoB [b2287] and nuoG [b2283] and nuoI [b2281] and nuoC [b2286] and nuoJ [b2280] and nuoE [b2285]

42. Trimethylamine N-oxide reductase (menaquinol 8) (periplasm)
   H+ [periplasm] + Menaquinol 8 [cytosol] + Trimethylamine N-oxide [periplasm] -> H2O [periplasm] + Menaquinone 8 [cytosol] + Trimethylamine [periplasm]
   Genes: (torA [b0997] and torC [b0996]) or (torZ [b1872] and torY [b1873])

43. NADPH Quinone Reductase (Menaquinone-8)
   H+ + Menaquinone 8 + NADPH -> Menaquinol 8 + NADP+  (cytosol)
   Genes: mdaB [b3028]

44. Dimethyl sulfoxide reductase (Demethylmenaquinol 8)
   2-Demethylmenaquinol 8 + Dimethyl sulfoxide -> 2-Demethylmenaquinone 8 + Dimethyl sulfide + H2O  (cytosol)
   Genes: dmsB [b0895] and dmsC [b0896] and dmsA [b0894]

45. Glycerol-3-phosphate dehydrogenase (demethylmenaquinone-8), EC 1.1.99.5
   2-Demethylmenaquinone 8 + Glycerol 3-phosphate -> 2-Demethylmenaquinol 8 + Dihydroxyacetone phosphate  (cytosol)
   Genes: glpC [b2243] and glpB [b2242] and glpA [b2241]

46. Dimethyl sulfoxide reductase (Demethylmenaquinol 8) (periplasm)
   2-Demethylmenaquinol 8 [cytosol] + Dimethyl sulfoxide [periplasm] -> 2-Demethylmenaquinone 8 [cytosol] + Dimethyl sulfide [periplasm] + H2O [periplasm]
   Genes: torZ [b1872] and torY [b1873]

47. Hydrogenase (Demethylmenaquinone-8: 2 protons) (periplasm), EC 1.18.99.1
   2-Demethylmenaquinone 8 [cytosol] + Hydrogen [cytosol] + 2 H+ [cytosol] -> 2-Demethylmenaquinol 8 [cytosol] + 2 H+ [periplasm]
   Genes: (hyaB [b0973] and hyaC [b0974] and hyaA [b0972]) or (hybC [b2994] and hybO [b2997] and hybA [b2996] and hybB [b2995])

48. Trimethylamine N-oxide reductase (demethylmenaquinol 8)
   2-Demethylmenaquinol 8 + H+ + Trimethylamine N-oxide -> 2-Demethylmenaquinone 8 + H2O + Trimethylamine  (cytosol)
   Genes: dmsB [b0895] and dmsC [b0896] and dmsA [b0894]

49. NADH dehydrogenase (demethylmenaquinone-8 & 3 protons) (periplasm), EC 1.6.5.3
   2-Demethylmenaquinone 8 [cytosol] + 4 H+ [cytosol] + NADH [cytosol] -> 2-Demethylmenaquinol 8 [cytosol] + 3 H+ [periplasm] + NAD+ [cytosol]
   Genes: nuoK [b2279] and nuoM [b2277] and nuoF [b2284] and nuoH [b2282] and nuoL [b2278] and nuoA [b2288] and nuoN [b2276] and nuoB [b2287] and nuoG [b2283] and nuoI [b2281] and nuoC [b2286] and nuoJ [b2280] and nuoE [b2285]

50. Trimethylamine N-oxide reductase (demethylmenaquinol 8) (periplasm)
   2-Demethylmenaquinol 8 [cytosol] + H+ [periplasm] + Trimethylamine N-oxide [periplasm] -> 2-Demethylmenaquinone 8 [cytosol] + H2O [periplasm] + Trimethylamine [periplasm]
   Genes: (torA [b0997] and torC [b0996]) or (torZ [b1872] and torY [b1873])

51. NADH dehydrogenase (demethylmenaquinone-8 & 0 protons)
   2-Demethylmenaquinone 8 + H+ + NADH -> 2-Demethylmenaquinol 8 + NAD+  (cytosol)
   Genes: ndh [b1109] or wrbA [b1004] or kefF [b0046] or yieF [b3713]

52. NADPH Quinone Reductase (2-Demethylmenaquinone-8)
   2-Demethylmenaquinone 8 + H+ + NADPH -> 2-Demethylmenaquinol 8 + NADP+  (cytosol)
   Genes: mdaB [b3028]

Subsystem: Oxidative Phosphorylation